Pathway: Biosynthesis of secondary metabolites - Thalassotalea psychrophila (part 1 of 3)
KEGG pathway tpsy01110
Organism: Thalassotalea psychrophila (Prokaryotes > Bacteria > other Gammaproteobacteria > Thalassotalea)
Projected from a reference pathway through KEGG orthologs, so not all of it need apply to this organism.
Only part of this genome's gene assignments is listed here.
Class: Pathway map

## Valine/isoleucine biosynthesis, pyruvate => valine / 2-oxobutanoate => isoleucine (module M00019, complete in this genome)
1) Pyruvate <=> (S)-2-Acetolactate. (S)-2-Acetolactate + CO2 <=> 2 Pyruvate (R00226, EC 2.2.1.6). Catalysed by acetolactate synthase I/II/III large subunit: RGQ13_11520, RGQ13_14605; acetolactate synthase I/III small subunit: ilvN (RGQ13_11525).
2) (S)-2-Acetolactate <=> 3-Hydroxy-3-methyl-2-oxobutanoic acid (R05071, EC 1.1.1.86). Catalysed by ketol-acid reductoisomerase: ilvC (RGQ13_19480).
3) 3-Hydroxy-3-methyl-2-oxobutanoic acid <=> (R)-2,3-Dihydroxy-3-methylbutanoate. (R)-2,3-Dihydroxy-3-methylbutanoate + NADP+ <=> 3-Hydroxy-3-methyl-2-oxobutanoic acid + NADPH + H+ (R04440, EC 1.1.1.86). Catalysed by ketol-acid reductoisomerase: ilvC.
  Alternative to steps 2-3: (S)-2-Acetolactate => (R)-2,3-Dihydroxy-3-methylbutanoate. (R)-2,3-Dihydroxy-3-methylbutanoate + NADP+ <=> (S)-2-Acetolactate + NADPH + H+ (R04439, EC 1.1.1.86). Catalysed by ketol-acid reductoisomerase: ilvC.
4) (R)-2,3-Dihydroxy-3-methylbutanoate <=> 3-Methyl-2-oxobutanoic acid. (R)-2,3-Dihydroxy-3-methylbutanoate <=> 3-Methyl-2-oxobutanoic acid + H2O (R04441, EC 4.2.1.9). Catalysed by dihydroxy-acid dehydratase: ilvD (RGQ13_19460).
5) 3-Methyl-2-oxobutanoic acid <=> L-Valine. L-Valine + 2-Oxoglutarate <=> 3-Methyl-2-oxobutanoic acid + L-Glutamate (R01214, EC 2.6.1.42). Catalysed by branched-chain amino acid aminotransferase: RGQ13_01445, RGQ13_19465.
6) New starting compound: 2-Oxobutanoate <=> (S)-2-Aceto-2-hydroxybutanoate. Pyruvate + 2-Oxobutanoate <=> (S)-2-Aceto-2-hydroxybutanoate + CO2 (R08648, EC 2.2.1.6). Catalysed by acetolactate synthase I/II/III large subunit: RGQ13_11520, RGQ13_14605; acetolactate synthase I/III small subunit: ilvN.
7) (S)-2-Aceto-2-hydroxybutanoate <=> (R)-3-Hydroxy-3-methyl-2-oxopentanoate (R05069, EC 1.1.1.86). Catalysed by ketol-acid reductoisomerase: ilvC.
8) (R)-3-Hydroxy-3-methyl-2-oxopentanoate <=> (R)-2,3-Dihydroxy-3-methylpentanoate. (R)-2,3-Dihydroxy-3-methylpentanoate + NADP+ <=> (R)-3-Hydroxy-3-methyl-2-oxopentanoate + NADPH + H+ (R05068, EC 1.1.1.86). Catalysed by ketol-acid reductoisomerase: ilvC.
9) (R)-2,3-Dihydroxy-3-methylpentanoate <=> (S)-3-Methyl-2-oxopentanoic acid. (R)-2,3-Dihydroxy-3-methylpentanoate <=> (S)-3-Methyl-2-oxopentanoic acid + H2O (R05070, EC 4.2.1.9). Catalysed by dihydroxy-acid dehydratase: ilvD.
10) (S)-3-Methyl-2-oxopentanoic acid <=> L-Isoleucine. L-Isoleucine + 2-Oxoglutarate <=> (S)-3-Methyl-2-oxopentanoic acid + L-Glutamate (R02199, EC 2.6.1.42). Catalysed by branched-chain amino acid aminotransferase: RGQ13_01445, RGQ13_19465.

## Histidine biosynthesis, PRPP => histidine (module M00026, complete in this genome)
1) 5-Phospho-alpha-D-ribose 1-diphosphate <=> 1-(5-Phospho-D-ribosyl)-ATP. 1-(5-Phospho-D-ribosyl)-ATP + Diphosphate <=> ATP + 5-Phospho-alpha-D-ribose 1-diphosphate (R01071, EC 2.4.2.17). Catalysed by ATP phosphoribosyltransferase: hisG (RGQ13_12485).
2) 1-(5-Phospho-D-ribosyl)-ATP <=> Phosphoribosyl-AMP. 1-(5-Phospho-D-ribosyl)-ATP + H2O <=> Phosphoribosyl-AMP + Diphosphate (R04035, EC 3.6.1.31). Catalysed by phosphoribosyl-AMP cyclohydrolase / phosphoribosyl-ATP pyrophosphohydrolase: hisIE (RGQ13_12520).
3) Phosphoribosyl-AMP <=> 5-(5-Phospho-D-ribosylaminoformimino)-1-(5-phosphoribosyl)-imidazole-4-carboxamide. Phosphoribosyl-AMP + H2O <=> 5-(5-Phospho-D-ribosylaminoformimino)-1-(5-phosphoribosyl)-imidazole-4-carboxamide (R04037, EC 3.5.4.19). Catalysed by phosphoribosyl-AMP cyclohydrolase / phosphoribosyl-ATP pyrophosphohydrolase: hisIE.
4) 5-(5-Phospho-D-ribosylaminoformimino)-1-(5-phosphoribosyl)-imidazole-4-carboxamide <=> N-(5'-Phospho-D-1'-ribulosylformimino)-5-amino-1-(5''-phospho-D-ribosyl)-4-imidazolecarboxamide (R04640, EC 5.3.1.16). Catalysed by phosphoribosylformimino-5-aminoimidazole carboxamide ribotide isomerase: hisA (RGQ13_12510).
5) N-(5'-Phospho-D-1'-ribulosylformimino)-5-amino-1-(5''-phospho-D-ribosyl)-4-imidazolecarboxamide <=> D-erythro-1-(Imidazol-4-yl)glycerol 3-phosphate. N-(5'-Phospho-D-1'-ribulosylformimino)-5-amino-1-(5''-phospho-D-ribosyl)-4-imidazolecarboxamide + L-Glutamine <=> D-erythro-1-(Imidazol-4-yl)glycerol 3-phosphate + 1-(5'-Phosphoribosyl)-5-amino-4-imidazolecarboxamide + L-Glutamate (R04558, EC 4.3.2.10). Catalysed by imidazole glycerol-phosphate synthase subunit HisF: hisF (RGQ13_12515); imidazole glycerol-phosphate synthase subunit HisH: hisH (RGQ13_12505).
6) D-erythro-1-(Imidazol-4-yl)glycerol 3-phosphate <=> 3-(Imidazol-4-yl)-2-oxopropyl phosphate. D-erythro-1-(Imidazol-4-yl)glycerol 3-phosphate <=> 3-(Imidazol-4-yl)-2-oxopropyl phosphate + H2O (R03457, EC 4.2.1.19). Catalysed by imidazoleglycerol-phosphate dehydratase / histidinol-phosphatase: hisB (RGQ13_12500).
7) 3-(Imidazol-4-yl)-2-oxopropyl phosphate <=> L-Histidinol phosphate. L-Histidinol phosphate + 2-Oxoglutarate <=> 3-(Imidazol-4-yl)-2-oxopropyl phosphate + L-Glutamate (R03243, EC 2.6.1.9). Catalysed by histidinol-phosphate aminotransferase: hisC (RGQ13_12495).
8) L-Histidinol phosphate <=> L-Histidinol. L-Histidinol phosphate + H2O <=> L-Histidinol + Orthophosphate (R03013, EC 3.1.3.15). Catalysed by imidazoleglycerol-phosphate dehydratase / histidinol-phosphatase: hisB.
9) L-Histidinol <=> L-Histidinal. L-Histidinol + NAD+ <=> L-Histidinal + NADH + H+ (R03012, EC 1.1.1.23). Catalysed by histidinol dehydrogenase: hisD (RGQ13_12490).
10) L-Histidinal <=> L-Histidine. L-Histidinal + H2O + NAD+ <=> L-Histidine + NADH + H+ (R01163, EC 1.1.1.23). Catalysed by histidinol dehydrogenase: hisD.

## Heme biosynthesis, plants and bacteria, glutamate => heme (module M00121, complete in this genome)
1) L-Glutamate <=> L-Glutamyl-tRNA(Glu). tRNA(Glu) + L-Glutamate + ATP <=> L-Glutamyl-tRNA(Glu) + Diphosphate + AMP (R05578, EC 6.1.1.17). Catalysed by glutamyl-tRNA synthetase: gltX (RGQ13_06545).
2) L-Glutamyl-tRNA(Glu) <=> (S)-4-Amino-5-oxopentanoate. L-Glutamyl-tRNA(Glu) + NADPH + H+ <=> (S)-4-Amino-5-oxopentanoate + tRNA(Glu) + NADP+ (R04109, EC 1.2.1.70). Catalysed by glutamyl-tRNA reductase: hemA (RGQ13_12735).
3) (S)-4-Amino-5-oxopentanoate <=> 5-Aminolevulinate. 5-Aminolevulinate <=> (S)-4-Amino-5-oxopentanoate (R02272, EC 5.4.3.8). Catalysed by glutamate-1-semialdehyde 2,1-aminomutase: hemL (RGQ13_02520).
4) 5-Aminolevulinate <=> Porphobilinogen. 2 5-Aminolevulinate <=> Porphobilinogen + 2 H2O (R00036, EC 4.2.1.24). Catalysed by porphobilinogen synthase: hemB (RGQ13_01360).
5) Porphobilinogen <=> Hydroxymethylbilane. 4 Porphobilinogen + H2O <=> Hydroxymethylbilane + 4 Ammonia (R00084, EC 2.5.1.61). Catalysed by hydroxymethylbilane synthase: hemC (RGQ13_17850).
6) Hydroxymethylbilane <=> Uroporphyrinogen III. Hydroxymethylbilane <=> Uroporphyrinogen III + H2O (R03165, EC 4.2.1.75). Catalysed by uroporphyrinogen-III synthase: RGQ13_17855.
7) Uroporphyrinogen III <=> Coproporphyrinogen III. Uroporphyrinogen III <=> Coproporphyrinogen III + 4 CO2 (R03197, EC 4.1.1.37). Catalysed by uroporphyrinogen decarboxylase: hemE (RGQ13_17550).
8) Coproporphyrinogen III <=> Protoporphyrinogen IX. Coproporphyrinogen III + Oxygen <=> Protoporphyrinogen IX + 2 CO2 + 2 H2O (R03220, EC 1.3.3.3). Catalysed by coproporphyrinogen III oxidase: hemF (RGQ13_00115). Alternatively: Coproporphyrinogen III + 2 S-Adenosyl-L-methionine <=> Protoporphyrinogen IX + 2 CO2 + 2 L-Methionine + 2 5'-Deoxyadenosine (R06895, EC 1.3.98.3). Catalysed by oxygen-independent coproporphyrinogen III oxidase: hemN (RGQ13_00185).
9) Protoporphyrinogen IX => Protoporphyrin. Protoporphyrinogen IX + 3 Acceptor <=> Protoporphyrin + 3 Reduced acceptor (R12605, EC 1.3.99.-). Catalysed by protoporphyrinogen IX oxidase: hemJ (RGQ13_02530).
10) Protoporphyrin <=> Heme. Protoporphyrin + Fe2+ <=> Heme + 2 H+ (R00310, EC 4.98.1.1). Catalysed by protoporphyrin/coproporphyrin ferrochelatase: hemH (RGQ13_03990).

## Riboflavin biosynthesis, plants and bacteria, GTP => riboflavin/FMN/FAD (module M00125, complete in this genome)
1) GTP <=> 2,5-Diamino-6-(5-phospho-D-ribosylamino)pyrimidin-4(3H)-one. GTP + 4 H2O <=> Formate + 2,5-Diamino-6-(5-phospho-D-ribosylamino)pyrimidin-4(3H)-one + 2 Orthophosphate (R00425, EC 3.5.4.25). Catalysed by GTP cyclohydrolase II: ribA (RGQ13_08060); 3,4-dihydroxy 2-butanone 4-phosphate synthase / GTP cyclohydrolase II: ribBA (RGQ13_14870).
2) 2,5-Diamino-6-(5-phospho-D-ribosylamino)pyrimidin-4(3H)-one <=> 5-Amino-6-(5'-phosphoribosylamino)uracil. 2,5-Diamino-6-(5-phospho-D-ribosylamino)pyrimidin-4(3H)-one + H2O <=> 5-Amino-6-(5'-phosphoribosylamino)uracil + Ammonia (R03459, EC 3.5.4.26). Catalysed by diaminohydroxyphosphoribosylaminopyrimidine deaminase / 5-amino-6-(5-phosphoribosylamino)uracil reductase: ribD (RGQ13_14880).
3) 5-Amino-6-(5'-phosphoribosylamino)uracil <=> 5-Amino-6-(5'-phospho-D-ribitylamino)uracil. 5-Amino-6-(5'-phospho-D-ribitylamino)uracil + NADP+ <=> 5-Amino-6-(5'-phosphoribosylamino)uracil + NADPH + H+ (R03458, EC 1.1.1.193). Catalysed by diaminohydroxyphosphoribosylaminopyrimidine deaminase / 5-amino-6-(5-phosphoribosylamino)uracil reductase: ribD.
4) 5-Amino-6-(5'-phospho-D-ribitylamino)uracil <=> 5-Amino-6-(1-D-ribitylamino)uracil. 5-Amino-6-(5'-phospho-D-ribitylamino)uracil + H2O <=> 5-Amino-6-(1-D-ribitylamino)uracil + Orthophosphate (R07280, EC 3.1.3.104). Catalysed by FMN hydrolase / 5-amino-6-(5-phospho-D-ribitylamino)uracil phosphatase: RGQ13_17825.
5) New starting compound: D-Ribulose 5-phosphate <=> L-3,4-Dihydroxybutan-2-one 4-phosphate. D-Ribulose 5-phosphate <=> L-3,4-Dihydroxybutan-2-one 4-phosphate + Formate (R07281, EC 4.1.99.12). Catalysed by 3,4-dihydroxy 2-butanone 4-phosphate synthase / GTP cyclohydrolase II: ribBA.
6) 5-Amino-6-(1-D-ribitylamino)uracil + L-3,4-Dihydroxybutan-2-one 4-phosphate <=> 6,7-Dimethyl-8-(D-ribityl)lumazine. 5-Amino-6-(1-D-ribitylamino)uracil + L-3,4-Dihydroxybutan-2-one 4-phosphate <=> 6,7-Dimethyl-8-(D-ribityl)lumazine + 2 H2O + Orthophosphate (R04457, EC 2.5.1.78). Catalysed by 6,7-dimethyl-8-ribityllumazine synthase: ribE (RGQ13_14475).
7) 6,7-Dimethyl-8-(D-ribityl)lumazine <=> Riboflavin. 2 6,7-Dimethyl-8-(D-ribityl)lumazine <=> Riboflavin + 5-Amino-6-(1-D-ribitylamino)uracil (R00066, EC 2.5.1.9). Catalysed by riboflavin synthase: RGQ13_08745, RGQ13_14875.
8) Riboflavin <=> FMN. ATP + Riboflavin <=> ADP + FMN (R00549, EC 2.7.1.26). Catalysed by riboflavin kinase / FMN adenylyltransferase: ribF (RGQ13_04915).
9) FMN <=> FAD. ATP + FMN <=> Diphosphate + FAD (R00161, EC 2.7.7.2). Catalysed by riboflavin kinase / FMN adenylyltransferase: ribF.

## Ubiquinone biosynthesis, prokaryotes, chorismate (+ polyprenyl-PP) => ubiquinol (module M00117, complete in this genome)
1) Chorismate <=> 4-Hydroxybenzoate. 4-Hydroxybenzoate + Pyruvate <=> Chorismate (R01302, EC 4.1.3.40). Catalysed by chorismate lyase: RGQ13_17770.
2) 4-Hydroxybenzoate + all-trans-Polyprenyl diphosphate <=> 4-Hydroxy-3-polyprenylbenzoate. all-trans-Polyprenyl diphosphate + 4-Hydroxybenzoate <=> 4-Hydroxy-3-polyprenylbenzoate + Diphosphate (R05000, EC 2.5.1.39). Catalysed by 4-hydroxybenzoate polyprenyltransferase: ubiA (RGQ13_17785).
3) 4-Hydroxy-3-polyprenylbenzoate <=> 2-Polyprenylphenol. 2-Polyprenylphenol + CO2 <=> 4-Hydroxy-3-polyprenylbenzoate (R04985, EC 4.1.1.98). Catalysed by 4-hydroxy-3-polyprenylbenzoate decarboxylase: ubiD (RGQ13_01305); flavin prenyltransferase: RGQ13_16365.
4) 2-Polyprenylphenol <=> 2-Polyprenyl-6-hydroxyphenol. 2-Polyprenylphenol + NADPH + H+ + Oxygen <=> 2-Polyprenyl-6-hydroxyphenol + NADP+ + H2O (R08768, EC 1.14.13.240). Catalysed by 2-polyprenylphenol 6-hydroxylase: RGQ13_04490.
5) 2-Polyprenyl-6-hydroxyphenol <=> 2-Polyprenyl-6-methoxyphenol. 2-Polyprenyl-6-hydroxyphenol + S-Adenosyl-L-methionine <=> 2-Polyprenyl-6-methoxyphenol + S-Adenosyl-L-homocysteine (R08769, EC 2.1.1.222). Catalysed by 2-polyprenyl-6-hydroxyphenyl methylase / 3-demethylubiquinone-9 3-methyltransferase: ubiG (RGQ13_12090).
6) 2-Polyprenyl-6-methoxyphenol <=> 2-Methoxy-6-all-trans-polyprenyl-1,4-benzoquinol. 2-Polyprenyl-6-methoxyphenol + Oxygen <=> 2-Methoxy-6-all-trans-polyprenyl-1,4-benzoquinol + H2O (R12658, EC 1.14.13.-). Catalysed by 2-octaprenyl-6-methoxyphenol hydroxylase: ubiH (RGQ13_04485).
7) 2-Methoxy-6-all-trans-polyprenyl-1,4-benzoquinol <=> 5-Methoxy-2-methyl-3-(all-trans-polyprenyl)benzene-1,4-diol. S-Adenosyl-L-methionine + 2-Methoxy-6-all-trans-polyprenyl-1,4-benzoquinol <=> S-Adenosyl-L-homocysteine + 5-Methoxy-2-methyl-3-(all-trans-polyprenyl)benzene-1,4-diol (R09737, EC 2.1.1.201). Catalysed by demethylmenaquinone methyltransferase / 2-methoxy-6-polyprenyl-1,4-benzoquinol methylase: ubiE (RGQ13_01405).
8) 5-Methoxy-2-methyl-3-(all-trans-polyprenyl)benzene-1,4-diol <=> 3-Demethylubiquinol. 5-Methoxy-2-methyl-3-(all-trans-polyprenyl)benzene-1,4-diol + Reduced acceptor + Oxygen <=> 3-Demethylubiquinol + Acceptor + H2O (R12067, EC 1.14.99.60). Catalysed by 3-demethoxyubiquinol 3-hydroxylase: RGQ13_13195.
9) 3-Demethylubiquinol <=> Ubiquinol. S-Adenosyl-L-methionine + 3-Demethylubiquinol <=> S-Adenosyl-L-homocysteine + Ubiquinol (R12657, EC 2.1.1.64). Catalysed by 2-polyprenyl-6-hydroxyphenyl methylase / 3-demethylubiquinone-9 3-methyltransferase: ubiG.

## Siroheme biosynthesis, glutamyl-tRNA => siroheme (module M00846, complete in this genome)
1) L-Glutamyl-tRNA(Glu) <=> (S)-4-Amino-5-oxopentanoate. Reaction R04109 (hemA), as in step 2 of module M00121.
2) (S)-4-Amino-5-oxopentanoate <=> 5-Aminolevulinate. Reaction R02272 (hemL), as in step 3 of module M00121.
3) 5-Aminolevulinate <=> Porphobilinogen. Reaction R00036 (hemB), as in step 4 of module M00121.
4) Porphobilinogen <=> Hydroxymethylbilane. Reaction R00084 (hemC), as in step 5 of module M00121.
5) Hydroxymethylbilane <=> Uroporphyrinogen III. Reaction R03165 (RGQ13_17855), as in step 6 of module M00121.
6) Uroporphyrinogen III <=> Precorrin 2. 2 S-Adenosyl-L-methionine + Uroporphyrinogen III <=> 2 S-Adenosyl-L-homocysteine + Precorrin 2 (R03194, EC 2.1.1.107). Catalysed by uroporphyrin-III C-methyltransferase / precorrin-2 dehydrogenase / sirohydrochlorin ferrochelatase: cobA (RGQ13_02370); uroporphyrin-III C-methyltransferase: cobA (RGQ13_01270), cobA (RGQ13_14950); uroporphyrin-III C-methyltransferase: RGQ13_17860.
7) Precorrin 2 <=> Sirohydrochlorin. Precorrin 2 + NAD+ <=> Sirohydrochlorin + NADH + H+ (R03947, EC 1.3.1.76). Catalysed by uroporphyrin-III C-methyltransferase / precorrin-2 dehydrogenase / sirohydrochlorin ferrochelatase: cobA; precorrin-2 dehydrogenase: RGQ13_01280.
8) Sirohydrochlorin <=> Siroheme. Siroheme + 2 H+ <=> Fe2+ + Sirohydrochlorin (R02864, EC 4.99.1.4). Catalysed by uroporphyrin-III C-methyltransferase / precorrin-2 dehydrogenase / sirohydrochlorin ferrochelatase: cobA.

## Shikimate pathway, phosphoenolpyruvate + erythrose-4P => chorismate (module M00022, complete in this genome)
1) Phosphoenolpyruvate + D-Erythrose 4-phosphate <=> 2-Dehydro-3-deoxy-D-arabino-heptonate 7-phosphate. Phosphoenolpyruvate + D-Erythrose 4-phosphate + H2O <=> 2-Dehydro-3-deoxy-D-arabino-heptonate 7-phosphate + Orthophosphate (R01826, EC 2.5.1.54). Catalysed by 3-deoxy-7-phosphoheptulonate synthase: RGQ13_10705, aroG (RGQ13_10785), RGQ13_14775.
2) 2-Dehydro-3-deoxy-D-arabino-heptonate 7-phosphate <=> 3-Dehydroquinate. 2-Dehydro-3-deoxy-D-arabino-heptonate 7-phosphate <=> 3-Dehydroquinate + Orthophosphate (R03083, EC 4.2.3.4). Catalysed by 3-dehydroquinate synthase: aroB (RGQ13_18500).
3) 3-Dehydroquinate <=> 3-Dehydroshikimate. 3-Dehydroquinate <=> 3-Dehydroshikimate + H2O (R03084, EC 4.2.1.10). Catalysed by 3-dehydroquinate dehydratase II: aroQ (RGQ13_17070).
4) 3-Dehydroshikimate <=> Shikimate. Shikimate + NADP+ <=> 3-Dehydroshikimate + NADPH + H+ (R02413, EC 1.1.1.25). Catalysed by shikimate dehydrogenase: aroE (RGQ13_00130).
5) Shikimate <=> Shikimate 3-phosphate. ATP + Shikimate <=> ADP + Shikimate 3-phosphate (R02412, EC 2.7.1.71). Catalysed by shikimate kinase: aroK (RGQ13_18505).
6) Shikimate 3-phosphate <=> 5-O-(1-Carboxyvinyl)-3-phosphoshikimate. Phosphoenolpyruvate + Shikimate 3-phosphate <=> Orthophosphate + 5-O-(1-Carboxyvinyl)-3-phosphoshikimate (R03460, EC 2.5.1.19). Catalysed by 3-phosphoshikimate 1-carboxyvinyltransferase: aroA (RGQ13_12070).
7) 5-O-(1-Carboxyvinyl)-3-phosphoshikimate <=> Chorismate. 5-O-(1-Carboxyvinyl)-3-phosphoshikimate <=> Chorismate + Orthophosphate (R01714, EC 4.2.3.5). Catalysed by chorismate synthase: aroC (RGQ13_14165).

## Tryptophan biosynthesis, chorismate => tryptophan (module M00023, complete in this genome)
1) Chorismate <=> Anthranilate. Chorismate + Ammonia <=> Anthranilate + Pyruvate + H2O (R00985, EC 4.1.3.27). Catalysed by anthranilate synthase component I: RGQ13_13390; anthranilate synthase component II: RGQ13_13395. Alternatively: Chorismate + L-Glutamine <=> Anthranilate + Pyruvate + L-Glutamate (R00986, EC 4.1.3.27). Catalysed by anthranilate synthase component I: RGQ13_13390; anthranilate synthase component II: RGQ13_13395.
2) Anthranilate <=> N-(5-Phospho-D-ribosyl)anthranilate. N-(5-Phospho-D-ribosyl)anthranilate + Diphosphate <=> Anthranilate + 5-Phospho-alpha-D-ribose 1-diphosphate (R01073, EC 2.4.2.18). Catalysed by anthranilate phosphoribosyltransferase: trpD (RGQ13_13400).
3) N-(5-Phospho-D-ribosyl)anthranilate <=> 1-(2-Carboxyphenylamino)-1-deoxy-D-ribulose 5-phosphate (R03509, EC 5.3.1.24). Catalysed by indole-3-glycerol phosphate synthase / phosphoribosylanthranilate isomerase: trpCF (RGQ13_13405).
4) 1-(2-Carboxyphenylamino)-1-deoxy-D-ribulose 5-phosphate <=> Indoleglycerol phosphate. 1-(2-Carboxyphenylamino)-1-deoxy-D-ribulose 5-phosphate <=> Indoleglycerol phosphate + CO2 + H2O (R03508, EC 4.1.1.48). Catalysed by indole-3-glycerol phosphate synthase / phosphoribosylanthranilate isomerase: trpCF.
5) Indoleglycerol phosphate <=> L-Tryptophan. L-Serine + Indoleglycerol phosphate <=> L-Tryptophan + D-Glyceraldehyde 3-phosphate + H2O (R02722, EC 4.2.1.20). Catalysed by tryptophan synthase alpha chain: trpA (RGQ13_13415); tryptophan synthase beta chain: trpB (RGQ13_13410).

## Threonine biosynthesis, aspartate => homoserine => threonine (module M00018, complete in this genome)
1) L-Aspartate <=> 4-Phospho-L-aspartate. ATP + L-Aspartate <=> ADP + 4-Phospho-L-aspartate (R00480, EC 2.7.2.4). Catalysed by aspartate kinase: lysC (RGQ13_08840), RGQ13_15050; bifunctional aspartokinase / homoserine dehydrogenase 1: thrA (RGQ13_04100); bifunctional aspartokinase / homoserine dehydrogenase 2: metL (RGQ13_18635).
2) 4-Phospho-L-aspartate <=> L-Aspartate 4-semialdehyde. L-Aspartate 4-semialdehyde + Orthophosphate + NADP+ <=> 4-Phospho-L-aspartate + NADPH + H+ (R02291, EC 1.2.1.11). Catalysed by aspartate-semialdehyde dehydrogenase: RGQ13_05750.
3) L-Aspartate 4-semialdehyde <=> L-Homoserine. L-Homoserine + NAD+ <=> L-Aspartate 4-semialdehyde + NADH + H+ (R01773, EC 1.1.1.3). Catalysed by bifunctional aspartokinase / homoserine dehydrogenase 1: thrA; bifunctional aspartokinase / homoserine dehydrogenase 2: metL. Alternatively: L-Homoserine + NADP+ <=> L-Aspartate 4-semialdehyde + NADPH + H+ (R01775, EC 1.1.1.3). Catalysed by bifunctional aspartokinase / homoserine dehydrogenase 1: thrA; bifunctional aspartokinase / homoserine dehydrogenase 2: metL.
4) L-Homoserine <=> O-Phospho-L-homoserine. ATP + L-Homoserine <=> ADP + O-Phospho-L-homoserine (R01771, EC 2.7.1.39). Catalysed by homoserine kinase: thrB (RGQ13_04105).
5) O-Phospho-L-homoserine <=> L-Threonine. O-Phospho-L-homoserine + H2O <=> L-Threonine + Orthophosphate (R01466, EC 4.2.3.1). Catalysed by threonine synthase: thrC (RGQ13_04110).

## Leucine biosynthesis, 2-oxoisovalerate => 2-oxoisocaproate (module M00432, complete in this genome)
1) 3-Methyl-2-oxobutanoic acid + Acetyl-CoA <=> alpha-Isopropylmalate. alpha-Isopropylmalate + CoA <=> Acetyl-CoA + 3-Methyl-2-oxobutanoic acid + H2O (R01213, EC 2.3.3.13). Catalysed by 2-isopropylmalate synthase: leuA (RGQ13_03810).
2) alpha-Isopropylmalate <=> (2R,3S)-3-Isopropylmalate. alpha-Isopropylmalate <=> 2-Isopropylmaleate + H2O (R03968, EC 4.2.1.33). Catalysed by 3-isopropylmalate/(R)-2-methylmalate dehydratase large subunit: leuC (RGQ13_03800), RGQ13_18850, leuC (RGQ13_19025); 3-isopropylmalate/(R)-2-methylmalate dehydratase small subunit: leuD (RGQ13_03795), RGQ13_18845, leuD (RGQ13_19020). Then: (2R,3S)-3-Isopropylmalate <=> 2-Isopropylmaleate + H2O (R04001, EC 4.2.1.33). Catalysed by 3-isopropylmalate/(R)-2-methylmalate dehydratase large subunit: leuC, RGQ13_18850; 3-isopropylmalate/(R)-2-methylmalate dehydratase small subunit: leuD, RGQ13_18845.
3) (2R,3S)-3-Isopropylmalate => 4-Methyl-2-oxopentanoate. (2R,3S)-3-Isopropylmalate + NAD+ <=> (2S)-2-Isopropyl-3-oxosuccinate + NADH + H+ (R04426, EC 1.1.1.85). Catalysed by 3-isopropylmalate dehydrogenase: leuB (RGQ13_03805). Then: 4-Methyl-2-oxopentanoate + CO2 <=> (2S)-2-Isopropyl-3-oxosuccinate (R01652). Non-enzymatic.

## dTDP-L-Rha biosynthesis, Glc-1P => dTDP-L-Rha (module M00793, complete in this genome)
1) D-Glucose 1-phosphate <=> dTDP-glucose. dTTP + D-Glucose 1-phosphate <=> Diphosphate + dTDP-glucose (R02328, EC 2.7.7.24). Catalysed by glucose-1-phosphate thymidylyltransferase: rfbA (RGQ13_14420).
2) dTDP-glucose <=> dTDP-4-oxo-6-deoxy-D-glucose. dTDP-glucose <=> dTDP-4-oxo-6-deoxy-D-glucose + H2O (R06513, EC 4.2.1.46). Catalysed by dTDP-glucose 4,6-dehydratase: rfbB (RGQ13_14405).
3) dTDP-4-oxo-6-deoxy-D-glucose <=> dTDP-4-dehydro-beta-L-rhamnose (R06514, EC 5.1.3.13). Catalysed by dTDP-4-dehydrorhamnose 3,5-epimerase: rfbC (RGQ13_14415).
4) dTDP-4-dehydro-beta-L-rhamnose <=> dTDP-L-rhamnose. dTDP-L-rhamnose + NADP+ <=> dTDP-4-dehydro-beta-L-rhamnose + NADPH + H+ (R02777, EC 1.1.1.133). Catalysed by dTDP-4-dehydrorhamnose reductase: rfbD (RGQ13_14410).

## Cysteine biosynthesis, serine => cysteine (module M00021, complete in this genome)
1) L-Serine <=> O-Acetyl-L-serine. L-Serine + Acetyl-CoA <=> O-Acetyl-L-serine + CoA (R00586, EC 2.3.1.30). Catalysed by serine O-acetyltransferase: cysE (RGQ13_14930).
2) O-Acetyl-L-serine + Hydrogen sulfide <=> L-Cysteine. O-Acetyl-L-serine + Hydrogen sulfide <=> L-Cysteine + Acetate (R00897, EC 2.5.1.47). Catalysed by cysteine synthase: cysK (RGQ13_08035), RGQ13_18415.

## C5 isoprenoid biosynthesis, non-mevalonate pathway (module M00096, partly present)
1) D-Glyceraldehyde 3-phosphate + Pyruvate <=> 1-Deoxy-D-xylulose 5-phosphate. Pyruvate + D-Glyceraldehyde 3-phosphate <=> 1-Deoxy-D-xylulose 5-phosphate + CO2 (R05636, EC 2.2.1.7). Catalysed by 1-deoxy-D-xylulose-5-phosphate synthase: dxs (RGQ13_05320).
2) 1-Deoxy-D-xylulose 5-phosphate <=> 2-C-Methyl-D-erythritol 4-phosphate. 2-C-Methyl-D-erythritol 4-phosphate + NADP+ <=> 1-Deoxy-D-xylulose 5-phosphate + NADPH + H+ (R05688, EC 1.1.1.267). Catalysed by 1-deoxy-D-xylulose-5-phosphate reductoisomerase: ispC (RGQ13_06850).
3) 2-C-Methyl-D-erythritol 4-phosphate <=> 4-(Cytidine 5'-diphospho)-2-C-methyl-D-erythritol. 2-C-Methyl-D-erythritol 4-phosphate + CTP <=> 4-(Cytidine 5'-diphospho)-2-C-methyl-D-erythritol + Diphosphate (R05633, EC 2.7.7.60). Catalysed by 2-C-methyl-D-erythritol 4-phosphate cytidylyltransferase: ispD (RGQ13_15200).
4) 4-(Cytidine 5'-diphospho)-2-C-methyl-D-erythritol <=> 2-Phospho-4-(cytidine 5'-diphospho)-2-C-methyl-D-erythritol. 4-(Cytidine 5'-diphospho)-2-C-methyl-D-erythritol + ATP <=> 2-Phospho-4-(cytidine 5'-diphospho)-2-C-methyl-D-erythritol + ADP (R05634, EC 2.7.1.148). Catalysed by 4-diphosphocytidyl-2-C-methyl-D-erythritol kinase: ispE (RGQ13_12745).
5) 2-Phospho-4-(cytidine 5'-diphospho)-2-C-methyl-D-erythritol <=> 2-C-Methyl-D-erythritol 2,4-cyclodiphosphate. 2-Phospho-4-(cytidine 5'-diphospho)-2-C-methyl-D-erythritol <=> 2-C-Methyl-D-erythritol 2,4-cyclodiphosphate + CMP (R05637, EC 4.6.1.12). Catalysed by 2-C-methyl-D-erythritol 2,4-cyclodiphosphate synthase: ispF (RGQ13_15195).
6) 2-C-Methyl-D-erythritol 2,4-cyclodiphosphate <=> 1-Hydroxy-2-methyl-2-butenyl 4-diphosphate. 2-C-Methyl-D-erythritol 2,4-cyclodiphosphate + 2 Reduced ferredoxin <=> 1-Hydroxy-2-methyl-2-butenyl 4-diphosphate + H2O + 2 Oxidized ferredoxin (R08689, EC 1.17.7.1). Catalysed by (E)-4-hydroxy-3-methylbut-2-enyl-diphosphate synthase: ispG (RGQ13_15825). Alternatively: 1-Hydroxy-2-methyl-2-butenyl 4-diphosphate + H2O + Oxidized flavodoxin <=> 2-C-Methyl-D-erythritol 2,4-cyclodiphosphate + Reduced flavodoxin (R10859, EC 1.17.7.3). Catalysed by (E)-4-hydroxy-3-methylbut-2-enyl-diphosphate synthase: ispG.
7) 1-Hydroxy-2-methyl-2-butenyl 4-diphosphate <=> Isopentenyl diphosphate. 1-Hydroxy-2-methyl-2-butenyl 4-diphosphate + 2 Reduced ferredoxin + 2 H+ <=> Isopentenyl diphosphate + 2 Oxidized ferredoxin + H2O (R05884, EC 1.17.7.4). Catalysed by 4-hydroxy-3-methylbut-2-en-1-yl diphosphate reductase: ispH (RGQ13_04935).
8) Isopentenyl diphosphate <=> Dimethylallyl diphosphate. Reaction R01123.

## Ubiquinone biosynthesis, O2-independent, prokaryotes, chorismate (+ polyprenyl-PP) => ubiquinol (module M00989, partly present)
1) Chorismate <=> 4-Hydroxybenzoate. Reaction R01302 (RGQ13_17770), as in step 1 of module M00117.
2) 4-Hydroxybenzoate + all-trans-Polyprenyl diphosphate <=> 4-Hydroxy-3-polyprenylbenzoate. Reaction R05000 (ubiA), as in step 2 of module M00117.
3) 4-Hydroxy-3-polyprenylbenzoate <=> 2-Polyprenylphenol. Reaction R04985 (ubiD, RGQ13_16365), as in step 3 of module M00117.
4) 2-Polyprenylphenol <=> 2-Polyprenyl-6-hydroxyphenol. 2-Polyprenylphenol + Prephenate + Acceptor <=> 2-Polyprenyl-6-hydroxyphenol + Phenylpyruvate + CO2 + Reduced acceptor (R13439, EC 1.97.1.15). Catalysed by 2-(all-trans-polyprenyl)phenol 6-hydroxylase (prephenate) UbiU: RGQ13_15715; 2-(all-trans-polyprenyl)phenol 6-hydroxylase (prephenate) UbiV: RGQ13_15720.
5) 2-Polyprenyl-6-hydroxyphenol <=> 2-Polyprenyl-6-methoxyphenol. Reaction R08769 (ubiG), as in step 5 of module M00117.
